Pathway: Peptidoglycan biosynthesis - Streptococcus dysgalactiae subsp. equisimilis AC-2713
KEGG pathway sdc00550
Organism: Streptococcus dysgalactiae subsp. equisimilis AC-2713 (Prokaryotes > Bacteria > Bacilli > Streptococcus)
Genes are placed on KEGG's reference pathway by orthology. The organism may not use every step.
Class: Metabolism > Glycan biosynthesis and metabolism

Reactions
  UDP-N-acetyl-alpha-D-glucosamine => UDP-N-acetyl-3-(1-carboxyvinyl)-D-glucosamine. Phosphoenolpyruvate + UDP-N-acetyl-alpha-D-glucosamine <=> UDP-N-acetyl-3-(1-carboxyvinyl)-D-glucosamine + Orthophosphate (R00660, EC 2.5.1.7). Catalysed by UDP-N-acetylglucosamine 1-carboxyvinyltransferase: murZ (SDSE_1450), murA (SDSE_0773).
  UDP-N-acetyl-3-(1-carboxyvinyl)-D-glucosamine => UDP-N-acetylmuramate. UDP-N-acetylmuramate + NAD+ <=> UDP-N-acetyl-3-(1-carboxyvinyl)-D-glucosamine + NADH + H+ (R03191, EC 1.3.1.98). Catalysed by UDP-N-acetylmuramate dehydrogenase: murB (SDSE_0901).
  UDP-N-acetylmuramate => UDP-N-acetylmuramoyl-L-alanine. ATP + UDP-N-acetylmuramate + L-Alanine <=> ADP + Orthophosphate + UDP-N-acetylmuramoyl-L-alanine (R03193, EC 6.3.2.8). Catalysed by UDP-N-acetylmuramate--alanine ligase: murC (SDSE_0421).
  UDP-N-acetylmuramoyl-L-alanine => UDP-N-acetylmuramoyl-L-alanyl-D-glutamate. ATP + UDP-N-acetylmuramoyl-L-alanine + D-Glutamate <=> ADP + Orthophosphate + UDP-N-acetylmuramoyl-L-alanyl-D-glutamate (R02783, EC 6.3.2.9). Catalysed by UDP-N-acetylmuramoylalanine--D-glutamate ligase: murD (SDSE_1619).
  UDP-N-acetylmuramoyl-L-alanyl-D-glutamate => UDP-N-acetylmuramoyl-L-alanyl-gamma-D-glutamyl-L-lysine. ATP + UDP-N-acetylmuramoyl-L-alanyl-D-glutamate + L-Lysine <=> ADP + Orthophosphate + UDP-N-acetylmuramoyl-L-alanyl-gamma-D-glutamyl-L-lysine (R02786, EC 6.3.2.7). Catalysed by UDP-N-acetylmuramoyl-L-alanyl-D-glutamate-L-lysine ligase: murE (SDSE_0454).
  UDP-N-acetylmuramoyl-L-alanyl-gamma-D-glutamyl-L-lysine + D-Alanyl-D-alanine => UDPMurNAc(oyl-L-Ala-D-gamma-Glu-L-Lys-D-Ala-D-Ala). ATP + UDP-N-acetylmuramoyl-L-alanyl-gamma-D-glutamyl-L-lysine + D-Alanyl-D-alanine <=> ADP + Orthophosphate + UDPMurNAc(oyl-L-Ala-D-gamma-Glu-L-Lys-D-Ala-D-Ala) (R04573, EC 6.3.2.10). Catalysed by UDP-N-acetylmuramoyl-tripeptide--D-alanyl-D-alanine ligase: murF (SDSE_1570).
  UDPMurNAc(oyl-L-Ala-D-gamma-Glu-L-Lys-D-Ala-D-Ala) + di-trans,poly-cis-Undecaprenyl phosphate => MurAc(oyl-L-Ala-D-gamma-Glu-L-Lys-D-Ala-D-Ala)-diphospho-undecaprenol. UDPMurNAc(oyl-L-Ala-D-gamma-Glu-L-Lys-D-Ala-D-Ala) + di-trans,poly-cis-Undecaprenyl phosphate <=> UMP + MurAc(oyl-L-Ala-D-gamma-Glu-L-Lys-D-Ala-D-Ala)-diphospho-undecaprenol (R05629, EC 2.7.8.13). Catalysed by phospho-N-acetylmuramoyl-pentapeptide-transferase: mraY (SDSE_1820).
  MurAc(oyl-L-Ala-D-gamma-Glu-L-Lys-D-Ala-D-Ala)-diphospho-undecaprenol => Undecaprenyl-diphospho-N-acetylmuramoyl-(N-acetylglucosamine)-L-alanyl-gamma-D-glutamyl-L-lysyl-D-alanyl-D-alanine. MurAc(oyl-L-Ala-D-gamma-Glu-L-Lys-D-Ala-D-Ala)-diphospho-undecaprenol + UDP-N-acetyl-alpha-D-glucosamine <=> Undecaprenyl-diphospho-N-acetylmuramoyl-(N-acetylglucosamine)-L-alanyl-gamma-D-glutamyl-L-lysyl-D-alanyl-D-alanine + UDP (R05662, EC 2.4.1.227). Catalysed by UDP-N-acetylglucosamine--N-acetylmuramyl-(pentapeptide) pyrophosphoryl-undecaprenol N-acetylglucosamine transferase: murG (SDSE_1618).
  Undecaprenyl-diphospho-N-acetylmuramoyl-(N-acetylglucosamine)-L-alanyl-gamma-D-glutamyl-L-lysyl-D-alanyl-D-alanine => Undecaprenyl-diphospho-N-acetylmuramoyl-(N-acetylglucosamine)-L-alanyl-D-isoglutaminyl-L-lysyl-D-alanyl-D-alanine. ATP + Undecaprenyl-diphospho-N-acetylmuramoyl-(N-acetylglucosamine)-L-alanyl-gamma-D-glutamyl-L-lysyl-D-alanyl-D-alanine + Ammonia <=> ADP + Orthophosphate + Undecaprenyl-diphospho-N-acetylmuramoyl-(N-acetylglucosamine)-L-alanyl-D-isoglutaminyl-L-lysyl-D-alanyl-D-alanine (R05030, EC 6.3.5.13). Catalysed by lipid II isoglutaminyl synthase (glutamine-hydrolysing): cobQ (SDSE_1218); lipid II isoglutaminyl synthase (glutamine-hydrolysing): SDSE_1217.
  Undecaprenyl-diphospho-N-acetylmuramoyl-(N-acetylglucosamine)-L-alanyl-gamma-D-glutamyl-L-lysyl-D-alanyl-D-alanine => Undecaprenyl-diphospho-N-acetylmuramoyl-(N-acetylglucosamine)-L-alanyl-gamma-D-glutamyl-L-lysyl-(L-alanyl)-D-alanyl-D-alanine. L-Alanyl-tRNA + Undecaprenyl-diphospho-N-acetylmuramoyl-(N-acetylglucosamine)-L-alanyl-gamma-D-glutamyl-L-lysyl-D-alanyl-D-alanine <=> tRNA(Ala) + Undecaprenyl-diphospho-N-acetylmuramoyl-(N-acetylglucosamine)-L-alanyl-gamma-D-glutamyl-L-lysyl-(L-alanyl)-D-alanyl-D-alanine (R08779, EC 2.3.2.10). Catalysed by serine/alanine adding enzyme: SDSE_0983, murM (SDSE_0678).
  Undecaprenyl-diphospho-N-acetylmuramoyl-(N-acetylglucosamine)-L-alanyl-gamma-D-glutamyl-L-lysyl-(L-alanyl)-D-alanyl-D-alanine => Undecaprenyl-diphospho-N-acetylmuramoyl-(N-acetylglucosamine)-L-alanyl-gamma-D-glutamyl-L-lysyl-(L-alanyl-L-alanyl)-D-alanyl-D-alanine. L-Alanyl-tRNA + Undecaprenyl-diphospho-N-acetylmuramoyl-(N-acetylglucosamine)-L-alanyl-gamma-D-glutamyl-L-lysyl-(L-alanyl)-D-alanyl-D-alanine <=> tRNA(Ala) + Undecaprenyl-diphospho-N-acetylmuramoyl-(N-acetylglucosamine)-L-alanyl-gamma-D-glutamyl-L-lysyl-(L-alanyl-L-alanyl)-D-alanyl-D-alanine (R08780, EC 2.3.2.-). Catalysed by alanine adding enzyme: murN (SDSE_0677).
  UDP-N-acetylmuramoyl-L-alanyl-D-glutamate => UDP-N-acetylmuramoyl-L-alanyl-gamma-D-glutamyl-meso-2,6-diaminopimelate. ATP + UDP-N-acetylmuramoyl-L-alanyl-D-glutamate + meso-2,6-Diaminoheptanedioate <=> ADP + Orthophosphate + UDP-N-acetylmuramoyl-L-alanyl-gamma-D-glutamyl-meso-2,6-diaminopimelate (R02788, EC 6.3.2.13). Catalysed by UDP-N-acetylmuramoyl-L-alanyl-D-glutamate--2,6-diaminopimelate ligase: SDSE_1217.
  UDP-N-acetylmuramoyl-L-alanyl-gamma-D-glutamyl-meso-2,6-diaminopimelate + D-Alanyl-D-alanine => UDP-N-acetylmuramoyl-L-alanyl-D-glutamyl-6-carboxy-L-lysyl-D-alanyl-D-alanine. ATP + UDP-N-acetylmuramoyl-L-alanyl-gamma-D-glutamyl-meso-2,6-diaminopimelate + D-Alanyl-D-alanine <=> ADP + Orthophosphate + UDP-N-acetylmuramoyl-L-alanyl-D-glutamyl-6-carboxy-L-lysyl-D-alanyl-D-alanine (R04617, EC 6.3.2.10). Catalysed by UDP-N-acetylmuramoyl-tripeptide--D-alanyl-D-alanine ligase: murF.
  UDP-N-acetylmuramoyl-L-alanyl-D-glutamyl-6-carboxy-L-lysyl-D-alanyl-D-alanine + di-trans,poly-cis-Undecaprenyl phosphate => Undecaprenyl-diphospho-N-acetylmuramoyl-L-alanyl-D-glutamyl-meso-2,6-diaminopimeloyl-D-alanyl-D-alanine. UDP-N-acetylmuramoyl-L-alanyl-D-glutamyl-6-carboxy-L-lysyl-D-alanyl-D-alanine + di-trans,poly-cis-Undecaprenyl phosphate <=> UMP + Undecaprenyl-diphospho-N-acetylmuramoyl-L-alanyl-D-glutamyl-meso-2,6-diaminopimeloyl-D-alanyl-D-alanine (R05630, EC 2.7.8.13). Catalysed by phospho-N-acetylmuramoyl-pentapeptide-transferase: mraY.
  Undecaprenyl-diphospho-N-acetylmuramoyl-L-alanyl-D-glutamyl-meso-2,6-diaminopimeloyl-D-alanyl-D-alanine => Undecaprenyl-diphospho-N-acetylmuramoyl-(N-acetylglucosamine)-L-alanyl-D-glutamyl-meso-2,6-diaminopimeloyl-D-alanyl-D-alanine. Undecaprenyl-diphospho-N-acetylmuramoyl-L-alanyl-D-glutamyl-meso-2,6-diaminopimeloyl-D-alanyl-D-alanine + UDP-N-acetyl-alpha-D-glucosamine <=> Undecaprenyl-diphospho-N-acetylmuramoyl-(N-acetylglucosamine)-L-alanyl-D-glutamyl-meso-2,6-diaminopimeloyl-D-alanyl-D-alanine + UDP (R05032, EC 2.4.1.227). Catalysed by UDP-N-acetylglucosamine--N-acetylmuramyl-(pentapeptide) pyrophosphoryl-undecaprenol N-acetylglucosamine transferase: murG.
  UDP-N-acetyl-3-(1-carboxyvinyl)-D-glucosamine => UDP-N-acetylmuramate. UDP-N-acetylmuramate + NADP+ <=> UDP-N-acetyl-3-(1-carboxyvinyl)-D-glucosamine + NADPH + H+ (R03192, EC 1.3.1.98). Catalysed by UDP-N-acetylmuramate dehydrogenase: murB.
  D-Alanine <=> D-Alanyl-D-alanine. ATP + 2 D-Alanine <=> ADP + Orthophosphate + D-Alanyl-D-alanine (R01150, EC 6.3.2.4). Catalysed by D-alanine-D-alanine ligase: ddl (SDSE_1571).
  di-trans,poly-cis-Undecaprenol => di-trans,poly-cis-Undecaprenyl phosphate. ATP + di-trans,poly-cis-Undecaprenol <=> ADP + di-trans,poly-cis-Undecaprenyl phosphate (R05626, EC 2.7.1.66). Catalysed by undecaprenol kinase: dgk (SDSE_0530).
  trans,trans-Farnesyl diphosphate => di-trans,poly-cis-Undecaprenyl diphosphate. trans,trans-Farnesyl diphosphate + 8 Isopentenyl diphosphate <=> di-trans,poly-cis-Undecaprenyl diphosphate + 8 Diphosphate (R06447, EC 2.5.1.31). Catalysed by undecaprenyl diphosphate synthase: uppS (SDSE_0250).
  di-trans,poly-cis-Undecaprenyl diphosphate => di-trans,poly-cis-Undecaprenyl phosphate. di-trans,poly-cis-Undecaprenyl diphosphate + H2O <=> di-trans,poly-cis-Undecaprenyl phosphate + Orthophosphate (R05627, EC 3.6.1.27). Catalysed by undecaprenyl-diphosphatase: uppP (SDSE_0357); undecaprenyl-diphosphatase: SDSE_0443.

Other genes on the map
  SDSE_1808: penicillin-binding protein 1A [K05366; EC 2.4.99.28, 3.4.16.4]
  pbp2 (SDSE_2130): pbp2; [K12555; EC 2.4.99.28, 3.4.16.4]
  dacA (SDSE_0366): dacA; [K07258; EC 3.4.16.4]
  SDSE_0892: D-alanyl-D-alanine serine-type carboxypeptidase [K07258; EC 3.4.16.4]
  SDSE_1913: zinc D-Ala-D-Ala carboxypeptidase [K07260; EC 3.4.17.14]
  SDSE_0131: penicillin-binding protein 1B [K03693]
  ftsI (SDSE_1573): ftsI; [K00687]
  pbpX (SDSE_1821): pbpX; [K12556]
